One subsystem of SRR9220197.asm1 (Gibbons-Lab/2021_microbiome_course_data), a genome-scale metabolic model of an organism or community that the file does not name: 6 reactions and 3 genes.
The model file names no subsystems; reactions are grouped by the subsystem or pathway that their identifiers have in BiGG, VMH, KEGG or MetaCyc, so a group may be only a fragment of its pathway.

1. CELBt2
   Cellobiose [extracellular space] + H+ [extracellular space] => Cellobiose [cytosol] + H+ [cytosol]
   Genes: k141_19_8

2. 2-dehydro-3-deoxy-D-gluconate transport via proton symport, reversible
   2-Dehydro-3-deoxy-D-gluconate [extracellular space] + H+ [extracellular space] => 2-Dehydro-3-deoxy-D-gluconate [cytosol] + H+ [cytosol]
   Rhea 29943, 29944; MetaNetX MNXR138207

3. GALt2_3
   Beta D-Galactose [extracellular space] + H+ [extracellular space] => Beta D-Galactose [cytosol] + H+ [cytosol]
   Genes: k141_19_8

4. GLCAt2
   Alpha D-glucose [extracellular space] + H+ [extracellular space] => Alpha D-glucose [cytosol] + H+ [cytosol]
   Genes: k141_19_8

5. D sorbitol transport in via proton symport
   H+ [extracellular space] + D-Sorbitol [extracellular space] => H+ [cytosol] + D-Sorbitol [cytosol]
   Genes: k141_19_8 or k141_50_43
   MetaNetX MNXR104291

6. XANt3
   Uracil [extracellular space] + Xanthine [extracellular space] => Uracil [cytosol] + Xanthine [cytosol]
   Genes: k141_62_162

Genes: k141_19_8, k141_50_43, k141_62_162

Subsystem: Secondary transporters